One subsystem of filtered-Reactions.tbl (DriesClose/Validation-PaRMMoSaHN), a genome-scale metabolic model of an organism or community that the file does not name: 16 reactions and 7 genes.

1. acetyl-CoA:oxaloacetate C-acetyltransferase (thioester-hydrolysing), EC 2.3.3.3, 2.3.3.16, 2.3.3.1, 4.1.3.7
   H2O + Acetyl-CoA + Oxaloacetate → H+ + CoA + Citrate  (cytosol)
   Genes: BCPNCO_05135

2. citrate hydroxymutase, EC 4.2.1.3, 4.2.1.4
   Citrate ⇌ Isocitrate  (cytosol)
   Genes: BCPNCO_05140 or BCPNCO_16185

3. isocitrate hydro-lyase (cis-aconitate-forming), EC 4.2.1.3, 4.2.1.4
   Isocitrate ⇌ H2O + cis-Aconitate  (cytosol)
   Genes: BCPNCO_05140 or BCPNCO_16185

4. citrate hydro-lyase (cis-aconitate-forming), EC 4.2.1.3, 4.2.1.4
   Citrate ⇌ H2O + cis-Aconitate  (cytosol)
   Genes: BCPNCO_05140 or BCPNCO_16185

5. isocitrate hydro-lyase (cis-aconitate-forming), EC 4.2.1.3, 4.2.1.4
   D-threo-Isocitric acid ⇌ H2O + cis-Aconitate  (cytosol)
   Genes: BCPNCO_05140 or BCPNCO_16185

6. isocitrate hydro-lyase (cis-aconitate-forming), EC 4.2.1.3, 4.2.1.4
   D-erythro-Isocitric acid ⇌ H2O + cis-Aconitate  (cytosol)
   Genes: BCPNCO_05140 or BCPNCO_16185

7. citrate hydroxymutase, EC 4.2.1.3, 4.2.1.4
   Citrate ⇌ D-threo-Isocitric acid  (cytosol)
   Genes: BCPNCO_05140 or BCPNCO_16185

8. citrate hydroxymutase, EC 4.2.1.3, 4.2.1.4
   Citrate ⇌ D-erythro-Isocitric acid  (cytosol)
   Genes: BCPNCO_05140 or BCPNCO_16185

9. (S)-malate hydro-lyase (fumarate-forming), EC 4.2.1.2
   L-Malate ⇌ H2O + Fumarate  (cytosol)
   Genes: BCPNCO_01520 or BCPNCO_08550

10. fumarate reductase, EC 1.3.5.1
   Fumarate + Menaquinol 8 → Succinate + Menaquinone 8  (cytosol)
   Genes: BCPNCO_05405 or BCPNCO_05410

11. fumarate reductase complex (i.e. FRD, involved in anaerobic respiration, repressed in aerobic respiration), EC 1.3.5.1
   Succinate + Ubiquinone-8 → Fumarate + Ubiquinol-8  (cytosol)
   Genes: BCPNCO_05405 or BCPNCO_05410

12. fumarate reductase, EC 1.3.5.1
   Fumarate + 2-Demethylmenaquinol 8 → Succinate + 2-Demethylmenaquinone 8  (cytosol)
   Genes: BCPNCO_05405 or BCPNCO_05410

13. Succinic dehydrogenase, EC 1.3.5.1
   Succinate + Ubiquinone-6 → Fumarate + Ubiquinol-6  (cytosol)
   Genes: BCPNCO_05405 or BCPNCO_05410

14. succinate dehydrogenase (menaquinol 7:0 proton), EC 1.3.5.1
   Fumarate [cytosol] + mql7 [extracellular space] ⇌ Succinate [cytosol] + Menaquinone 7 [extracellular space]
   Genes: BCPNCO_05405 or BCPNCO_05410

15. succinate dehydrogenase (methylmenaquinol 7: 0proton), EC 1.3.5.1
   Fumarate [cytosol] + methymenaquinol 7 [extracellular space] → Succinate [cytosol] + methylmenaquinone 7 [extracellular space]
   Genes: BCPNCO_05405 or BCPNCO_05410

16. 2-oxoglutarate synthase, EC 1.2.7.3, 1.2.7.9
   H+ + CO2 + Succinyl-CoA + 2 Reducedferredoxin ⇌ 2-Oxoglutarate + CoA + 2 Oxidizedferredoxin  (cytosol)

Genes: BCPNCO_05135, BCPNCO_01520, BCPNCO_08550, BCPNCO_05140, BCPNCO_16185, BCPNCO_05405, BCPNCO_05410

Subsystem: TCA cycle VII (acetate-producers)